One subsystem of 2702.105 (emmamglass/Gardnerella_Pangenome), a genome-scale metabolic model of Gardnerella vaginalis: 5 reactions and 6 genes.
The model file names no subsystems; reactions are grouped by the subsystem or pathway that their identifiers have in BiGG, VMH, KEGG or MetaCyc, so a group may be only a fragment of its pathway.
Identifiers like gvg:HMPREF0421_20574 are KEGG genes, often of other species, which seem to stand in for this genome's matching genes.

reaction | equation | compartment | EC | gene rule | PMID
ATP:propanoate phosphotransferase | Propionate + ATP ⇌ Propionyl phosphate + ADP | cytosol | 2.7.2.1, 2.7.2.15 | gvg:HMPREF0421_20574 | -
PTAALT-RXN | Phosphate + Propionyl-CoA ⇌ CoA + Propionyl phosphate | cytosol | 2.3.1.-, 2.3.1.222, 2.3.1.8 | gvg:HMPREF0421_20575 | -
2-Hydroxybutyrate:NAD+ oxidoreductase | 2-Hydroxybutyrate + NAD ⇌ 2-Oxobutyrate + NADH + H+ | cytosol | 1.1.1.27 | gvg:HMPREF0421_20527 or gvg:HMPREF0421_20719 | -
2-Oxobutanoate formate lyase | CoA + 2-Oxobutyrate ⇌ Formate + Propionyl-CoA | cytosol | 2.3.1.-, 2.3.1.54 | gvg:HMPREF0421_20633 | -
Propane-1,2-diol:NAD+ oxidoreductase | 1,2-Propanediol + NAD ⇌ NADH + H+ + L-Lactaldehyde | cytosol | 1.1.1.77 | gvh:HMPREF9231_0868 | -

Subsystem: Propanoate metabolism